One subsystem of The Consensus Genome-Scale Metabolic Model of Yeast (hongzhonglu/digital_cell_course), a genome-scale metabolic model of an organism or community that the file does not name: 14 reactions and 21 genes.

1. alpha-glucosidase, EC 3.2.1.10, 3.2.1.20
   H2O + maltose => 2 D-glucose  (cytoplasm)
   Genes: COBRAProtein96 [MAL32] or COBRAProtein384 [IMA1] or COBRAProtein386 [MAL12] or COBRAProtein452 [IMA3] or COBRAProtein486 [IMA5] or COBRAProtein488 [IMA4]
   KEGG R01555; MetaNetX MNXR101717

2. hexokinase (D-glucose:ATP), EC 2.7.1.1, 2.7.1.2
   ATP + D-glucose => ADP + D-glucose 6-phosphate + H+  (cytoplasm)
   Genes: COBRAProtein935 [YLR446W] or COBRAProtein104 [GLK1] or COBRAProtein302 [HXK1] or COBRAProtein333 [HXK2]
   Evidence: PMID 6394965
   KEGG R00299; MetaNetX MNXR100612

3. phosphoglucomutase, EC 5.4.2.2
   D-glucose 6-phosphate <=> D-glucose 1-phosphate  (cytoplasm)
   Genes: COBRAProtein681 [PGM2] or COBRAProtein538 [PGM1]
   Evidence: PMID 18042468, 8119301
   KEGG R08639; MetaNetX MNXR102548

4. UDPglucose--hexose-1-phosphate uridylyltransferase, EC 2.7.7.12
   alpha-D-galactose 1-phosphate + UDP-D-glucose <=> D-glucose 1-phosphate + UDP-D-galactose  (cytoplasm)
   Genes: COBRAProtein37 [GAL7]
   KEGG R00955; MetaNetX MNXR105090

5. UTP-glucose-1-phosphate uridylyltransferase, EC 2.7.7.9
   D-glucose 1-phosphate + H+ + UTP <=> diphosphate + UDP-D-glucose  (cytoplasm)
   Genes: COBRAProtein948 [YHL012W] or COBRAProtein527 [UGP1]
   Evidence: PMID 7588797
   KEGG R00289; MetaNetX MNXR100022

6. UDPglucose 4-epimerase, EC 5.1.3.2, 5.1.3.3
   UDP-D-glucose <=> UDP-D-galactose  (cytoplasm)
   Genes: COBRAProtein38 [GAL10]
   MetaNetX MNXR105057

7. galactokinase, EC 2.7.1.6
   ATP + D-galactose => ADP + alpha-D-galactose 1-phosphate + H+  (cytoplasm)
   Genes: COBRAProtein39 [GAL1]
   KEGG R01092; MetaNetX MNXR99985

8. galactose-1-phosphate uridylyltransferase, EC 2.7.7.12
   alpha-D-galactose 1-phosphate + H+ + UTP => diphosphate + UDP-D-galactose  (cytoplasm)
   Genes: COBRAProtein37 [GAL7]
   KEGG R00502; MetaNetX MNXR100014

9. hexokinase (D-fructose:ATP), EC 2.7.1.1
   ATP + D-fructose => ADP + D-fructose 6-phosphate + H+  (cytoplasm)
   Genes: COBRAProtein935 [YLR446W] or COBRAProtein302 [HXK1] or COBRAProtein333 [HXK2]
   KEGG R00760; MetaNetX MNXR106668

10. phosphofructokinase, EC 2.7.1.11
   ATP + D-fructose 6-phosphate => ADP + D-fructose 1,6-bisphosphate + H+  (cytoplasm)
   Genes: COBRAProtein691 [PFK2] or (COBRAProtein370 [PFK1] and COBRAProtein691 [PFK2])
   Evidence: PMID 3007939
   KEGG R00756; MetaNetX MNXR106666

11. hexokinase (D-mannose:ATP), EC 2.7.1.1
   ATP + D-mannose => ADP + D-mannose 6-phosphate + H+  (cytoplasm)
   Genes: COBRAProtein935 [YLR446W] or COBRAProtein302 [HXK1] or COBRAProtein333 [HXK2]
   KEGG R01326; MetaNetX MNXR95795

12. phosphofructokinase (s7p), EC 2.7.1.11
   ATP + sedoheptulose 7-phosphate => ADP + H+ + sedoheptulose 1,7-bisphosphate  (cytoplasm)
   Genes: COBRAProtein691 [PFK2] or (COBRAProtein370 [PFK1] and COBRAProtein691 [PFK2])
   KEGG R01843; MetaNetX MNXR102510

13. phosphopentomutase, EC 5.4.2.2, 5.4.2.7
   alpha-D-ribose 1-phosphate(2-) <=> ribose-5-phosphate  (cytoplasm)
   Genes: COBRAProtein538 [PGM1] or COBRAProtein681 [PGM2] or COBRAProtein705 [PRM15]
   MetaNetX MNXR103115

14. sucrose hydrolyzing enxyme, EC 3.2.1.26
   H2O + sucrose => D-fructose + D-glucose  (extracellular)
   Genes: COBRAProtein451 [SUC2]
   KEGG R00801; MetaNetX MNXR104638

Genes: COBRAProtein96, COBRAProtein384, COBRAProtein386, COBRAProtein452, COBRAProtein486, COBRAProtein488, COBRAProtein39, COBRAProtein37, COBRAProtein935, COBRAProtein302, COBRAProtein333, COBRAProtein104, COBRAProtein691, COBRAProtein370, COBRAProtein681, COBRAProtein538, COBRAProtein705, COBRAProtein451, COBRAProtein38, COBRAProtein948, COBRAProtein527

Subsystem: Galactose metabolism